Cardiolipin Biosynthesis CL(i-16:0/i-16:0/i-16:0/18:2(9Z,11Z)) (SMP0450223, PW467379)

Organism: Homo sapiens
Category: Metabolite Pathway / Metabolic

Description:
Cardiolipin (CL) is an important component of the inner mitochondrial membrane where it constitutes about 20% of the total lipid composition. It is essential for the optimal function of numerous enzymes that are involved in mitochondrial energy metabolism (Wikipedia). Cardiolipin biosynthesis occurs mainly in the mitochondria, but there also exists an alternative synthesis route for CDP-diacylglycerol that takes place in the endoplasmic reticulum. This second route may supplement this pathway. All membrane-localized enzymes are coloured dark green in the image. First, dihydroxyacetone phosphate (or glycerone phosphate) from glycolysis is used by the cytosolic enzyme glycerol-3-phosphate dehydrogenase [NAD(+)] to synthesize sn-glycerol 3-phosphate. Second, the mitochondrial outer membrane enzyme glycerol-3-phosphate acyltransferase esterifies an acyl-group to the sn-1 position of sn-glycerol 3-phosphate to form 1-acyl-sn-glycerol 3-phosphate (lysophosphatidic acid or LPA). Third, the enzyme 1-acyl-sn-glycerol-3-phosphate acyltransferase converts LPA into phosphatidic acid (PA or 1,2-diacyl-sn-glycerol 3-phosphate) by esterifying an acyl-group to the sn-2 position of the glycerol backbone. PA is then transferred to the inner mitochondrial membrane to continue cardiolipin synthesis. Fourth, magnesium-dependent phosphatidate cytidylyltransferase catalyzes the conversion of PA into CDP-diacylglycerol. Fifth, CDP-diacylglycerol--glycerol-3-phosphate 3-phosphatidyltransferase synthesizes phosphatidylglycerophosphate (PGP). Sixth, phosphatidylglycerophosphatase and protein-tyrosine phosphatase dephosphorylates PGP to form phosphatidylglycerol (PG). Last, cardiolipin synthase catalyzes the synthesis of cardiolipin by transferring a phosphatidyl group from a second CDP-diacylglycerol to PG. It requires a divalent metal cation cofactor.

Proteins:
Glycerol-3-phosphate dehydrogenase [NAD(+)], cytoplasmic (GPD1, P21695); 1-Acyl-sn-glycerol-3-phosphate acyltransferase epsilon (AGPAT5, Q9NUQ2); Phosphatidate cytidylyltransferase 2 (CDS2, O95674); CDP-diacylglycerol--glycerol-3-phosphate 3-phosphatidyltransferase, mitochondrial (PGS1, Q32NB8); Phosphatidylglycerophosphatase and protein-tyrosine phosphatase 1 (PTPMT1, Q8WUK0); Cardiolipin synthase (CRLS1, Q9UJA2); Glycerol-3-phosphate acyltransferase

Genes in the diagram:
GPAM

Metabolites:
CDP-DG(i-16:0/18:2(9Z,11Z)); CDP-DG(i-16:0/i-16:0); Coenzyme A; Cytidine monophosphate; Cytidine triphosphate; Dihydroxyacetone phosphate; Glycerol 3-phosphate; Hydrogen Ion; Isohexadecanoyl-CoA; NAD; NADH; PG(16:0/16:0); Phosphate; Pyrophosphate; Water

Reactions among these elements:
1. Dihydroxyacetone phosphate + NADH => Glycerol 3-phosphate + NAD; catalyst: Glycerol-3-phosphate dehydrogenase [NAD(+)], cytoplasmic (GPD1)

References:
PMID 16678169, PMID 21173190, PMID 22409430, PMID 18238778, PMID 16460752, PMID 24549054, PMID 7772607, PMID 14702039, PMID 17974005